Fatty acid oxidation in Parabacteroides goldsteinii ERR2230163
Subsystem of AGORA2 Parabacteroides goldsteinii ERR2230163, a genome-scale metabolic model of Parabacteroides goldsteinii ERR2230163, version 2.01. It holds 3 reactions and 6 genes.
Reactions are grouped by the subsystem they have in other AGORA2 strains.

reaction | equation | compartment | EC | gene rule | PMID
ACCOAC: Acetyl Coenzyme A Carboxylase | Acetyl-CoA + ATP + Bicarbonate -> ADP + proton + Malonyl-CoA + hydrogenphosphate | cytoplasm | 6.4.1.2 | ERR2230163.contigs.RAST.CDS.4637 or ERR2230163.contigs.RAST.CDS.5108 | -
MCOATA: Malonyl Coenzyme A-Acp Transacylase | acyl carrier protein + Malonyl-CoA <-> Coenzyme A + Malonyl-[acyl-carrier protein] | cytoplasm | 2.3.1.85 | ERR2230163.contigs.RAST.CDS.2957 | -
ACOATA: Acetyl Coenzyme A Acp Transacylase | acyl carrier protein + Acetyl-CoA <-> Acetyl-ACP + Coenzyme A | cytoplasm | 2.3.1.38 | (ERR2230163.contigs.RAST.CDS.4353 or ERR2230163.contigs.RAST.CDS.4271) and ERR2230163.contigs.RAST.CDS.2286 | -

Genes: ERR2230163.contigs.RAST.CDS.4637, ERR2230163.contigs.RAST.CDS.5108, ERR2230163.contigs.RAST.CDS.4353, ERR2230163.contigs.RAST.CDS.4271, ERR2230163.contigs.RAST.CDS.2286, ERR2230163.contigs.RAST.CDS.2957